A KEGG organism pathway
Organism: Lactococcus lactis subsp. cremoris MG1363 (Prokaryotes > Bacteria > Bacilli > Lactococcus)
The steps and any description are KEGG's general ones. This genome's genes are matched to them by orthology.

Reaction sequence 1:
Step 1: Pyruvate + Thiamin diphosphate => 2-(alpha-Hydroxyethyl)thiamine diphosphate. Pyruvate + Thiamin diphosphate <=> 2-(alpha-Hydroxyethyl)thiamine diphosphate + CO2 (R00014, EC 1.2.4.1). Catalysed by pyruvate dehydrogenase E1 component subunit alpha: pdhA (llmg_0074); pyruvate dehydrogenase E1 component subunit beta: pdhB (llmg_0073).
Step 2: 2-(alpha-Hydroxyethyl)thiamine diphosphate + Enzyme N6-(lipoyl)lysine <=> [Dihydrolipoyllysine-residue acetyltransferase] S-acetyldihydrolipoyllysine + Thiamin diphosphate (R03270, EC 1.2.4.1). Catalysed by pyruvate dehydrogenase E1 component subunit alpha: pdhA; pyruvate dehydrogenase E1 component subunit beta: pdhB.
Step 3: [Dihydrolipoyllysine-residue acetyltransferase] S-acetyldihydrolipoyllysine <=> Acetyl-CoA + Enzyme N6-(dihydrolipoyl)lysine. Acetyl-CoA + Enzyme N6-(dihydrolipoyl)lysine <=> CoA + [Dihydrolipoyllysine-residue acetyltransferase] S-acetyldihydrolipoyllysine (R02569, EC 2.3.1.12). Catalysed by pyruvate dehydrogenase E2 component (dihydrolipoyllysine-residue acetyltransferase): pdhC (llmg_0072).
Alternative to steps 1-3: Pyruvate => Acetyl-CoA. Pyruvate + CoA + NAD+ <=> Acetyl-CoA + CO2 + NADH + H+ (R00209, EC 1.2.1.104). Catalysed by pyruvate dehydrogenase E1 component subunit alpha: pdhA; pyruvate dehydrogenase E1 component subunit beta: pdhB; dihydrolipoyl dehydrogenase: pdhD (llmg_0071); pyruvate dehydrogenase E2 component (dihydrolipoyllysine-residue acetyltransferase): pdhC. Alternatively: 2 Reduced ferredoxin + Acetyl-CoA + CO2 + 2 H+ <=> 2 Oxidized ferredoxin + Pyruvate + CoA (R01196, EC 1.2.7.1). Catalysed by pyruvate-ferredoxin/flavodoxin oxidoreductase: nifJ (llmg_0447). Alternatively: Pyruvate + CoA + Oxidized flavodoxin <=> Acetyl-CoA + CO2 + Reduced flavodoxin (R10866, EC 1.2.8.1). Catalysed by pyruvate-ferredoxin/flavodoxin oxidoreductase: nifJ.
Step 4: Enzyme N6-(dihydrolipoyl)lysine <=> Enzyme N6-(lipoyl)lysine. Enzyme N6-(dihydrolipoyl)lysine + NAD+ <=> Enzyme N6-(lipoyl)lysine + NADH + H+ (R07618, EC 1.8.1.4). Catalysed by dihydrolipoyl dehydrogenase: pdhD.

Reaction sequence 2:
Step 1: Acetyl-CoA <=> Acetyl phosphate. Acetyl-CoA + Orthophosphate <=> CoA + Acetyl phosphate (R00230, EC 2.3.1.8). Catalysed by phosphate acetyltransferase: pta (llmg_0763).
Step 2: Acetyl phosphate <=> Acetate. ATP + Acetate <=> ADP + Acetyl phosphate (R00315, EC 2.7.2.1). Catalysed by acetate kinase: ackA2 (llmg_2288), ackA1 (llmg_2289).

Further reactions:
Phosphoenolpyruvate => Pyruvate. ATP + Pyruvate <=> ADP + Phosphoenolpyruvate (R00200, EC 2.7.1.40). Catalysed by pyruvate kinase: pyk (llmg_1119).
Pyruvate => Acetyl phosphate. Pyruvate + Orthophosphate + Oxygen <=> Acetyl phosphate + Hydrogen peroxide + CO2 (R00207, EC 1.2.3.3). Catalysed by pyruvate oxidase: poxL (llmg_2321).
Acetyl phosphate => Acetate. Acetyl phosphate + H2O <=> Acetate + Orthophosphate (R00317, EC 3.6.1.7). Catalysed by acylphosphatase: llmg_0568.
Acetyl-CoA + Formate <=> Pyruvate. Acetyl-CoA + Formate <=> CoA + Pyruvate (R00212, EC 2.3.1.54). Catalysed by formate C-acetyltransferase: pfl (llmg_0629).
Acetyl-CoA => Acetoacetyl-CoA. 2 Acetyl-CoA <=> CoA + Acetoacetyl-CoA (R00238, EC 2.3.1.9). Catalysed by acetyl-CoA C-acetyltransferase: thiL (llmg_0930).
Pyruvate => Oxaloacetate. ATP + Pyruvate + HCO3- <=> ADP + Orthophosphate + Oxaloacetate (R00344, EC 6.4.1.1). Catalysed by pyruvate carboxylase: pycA (llmg_0634).
Acetyl-CoA => Malonyl-CoA. ATP + Acetyl-CoA + HCO3- <=> ADP + Orthophosphate + Malonyl-CoA (R00742, EC 6.4.1.2). Catalysed by acetyl-CoA carboxylase, biotin carboxylase subunit: accC (llmg_1779); acetyl-CoA carboxylase carboxyl transferase subunit alpha: accA (llmg_1777); acetyl-CoA carboxylase carboxyl transferase subunit beta: accD (llmg_1778); acetyl-CoA carboxylase biotin carboxyl carrier protein: accB (llmg_1782).
Phosphoenolpyruvate => Pyruvate. Nucleoside triphosphate + Pyruvate <=> NDP + Phosphoenolpyruvate (R02320, EC 2.7.1.40). Catalysed by pyruvate kinase: pyk.
(S)-Malate => (S)-Lactate. (S)-Malate <=> (S)-Lactate + CO2 (R11074, EC 4.1.1.101). Catalysed by malolactic enzyme: mleS (llmg_1638).
(S)-Lactate <=> Pyruvate. (S)-Lactate + NAD+ <=> Pyruvate + NADH + H+ (R00703, EC 1.1.1.27). Catalysed by L-lactate dehydrogenase: ldhB (llmg_0392), llmg_0475, ldh (llmg_1120), ldhX (llmg_1429).
Acetaldehyde <=> Acetyl-CoA. Acetaldehyde + CoA + NAD+ <=> Acetyl-CoA + NADH + H+ (R00228, EC 1.2.1.10). Catalysed by acetaldehyde dehydrogenase / alcohol dehydrogenase: adhE (llmg_2432).
Ethanol <=> Acetaldehyde. Ethanol + NAD+ <=> Acetaldehyde + NADH + H+ (R00754, EC 1.1.1.1). Catalysed by acetaldehyde dehydrogenase / alcohol dehydrogenase: adhE; alcohol dehydrogenase, propanol-preferring: adhA (llmg_1991).
(R)-S-Lactoylglutathione => (R)-Lactate. (R)-S-Lactoylglutathione + H2O <=> Glutathione + (R)-Lactate (R01736, EC 3.1.2.6). Catalysed by hydroxyacylglutathione hydrolase: llmg_0510.
Methylglyoxal <=> (S)-Lactaldehyde. (S)-Lactaldehyde + NADP+ <=> Methylglyoxal + NADPH + H+ (R02260, EC 1.1.1.283). Catalysed by methylglyoxal/glyoxal reductase: llmg_0352.
(R)-S-Lactoylglutathione <=> Methylglyoxal. (R)-S-Lactoylglutathione <=> Glutathione + Methylglyoxal (R02530, EC 4.4.1.5). Catalysed by lactoylglutathione lyase: llmg_0184, llmg_0552.

Name of this pathway: Pyruvate metabolism - Lactococcus lactis subsp. cremoris MG1363
KEGG pathway llm00620
Class: Metabolism > Carbohydrate metabolism

Modules complete in this genome:
Phosphate acetyltransferase-acetate kinase pathway, acetyl-CoA => acetate (M00579)
Pyruvate oxidation, pyruvate => acetyl-CoA (M00307)
